A KEGG organism pathway
Organism: Streptomyces lydicus 103 (Prokaryotes > Bacteria > Actinomycetota > Streptomyces)
Projected from a reference pathway through KEGG orthologs, so not all of it need apply to this organism.

[Reactions]
- 2-Oxo-3-hydroxy-4-phosphobutanoate <=> O-Phospho-4-hydroxy-L-threonine. O-Phospho-4-hydroxy-L-threonine + 2-Oxoglutarate <=> 2-Oxo-3-hydroxy-4-phosphobutanoate + L-Glutamate (R05085, EC 2.6.1.52). Catalysed by phosphoserine aminotransferase: SL103_32025.
- Pyridoxine phosphate => Pyridoxal phosphate. Pyridoxine phosphate + Oxygen <=> Hydrogen peroxide + Pyridoxal phosphate (R00278, EC 1.4.3.5). Catalysed by pyridoxamine 5'-phosphate oxidase: SL103_02655, SL103_31955.
- D-Ribose 5-phosphate + D-Glyceraldehyde 3-phosphate + L-Glutamine => Pyridoxal phosphate. D-Ribose 5-phosphate + D-Glyceraldehyde 3-phosphate + L-Glutamine <=> Pyridoxal phosphate + L-Glutamate + 3 H2O + Orthophosphate (R10089, EC 4.3.3.6). Catalysed by pyridoxal 5'-phosphate synthase pdxS subunit: SL103_11920; pyridoxal 5'-phosphate synthase pdxT subunit: SL103_11925.
- O-Phospho-4-hydroxy-L-threonine => 4-Hydroxy-L-threonine. O-Phospho-4-hydroxy-L-threonine + H2O <=> 4-Hydroxy-L-threonine + Orthophosphate (R05086, EC 4.2.3.1). Catalysed by threonine synthase: SL103_29155, SL103_32260.
- Pyridoxine <=> Pyridoxal. Pyridoxine + NADP+ <=> Pyridoxal + NADPH + H+ (R01708, EC 1.1.1.65). Catalysed by pyridoxine 4-dehydrogenase: SL103_06710, SL103_20045.
- Pyridoxine <=> Pyridoxal. Pyridoxine + Oxygen <=> Pyridoxal + Hydrogen peroxide (R01711, EC 1.4.3.5). Catalysed by pyridoxamine 5'-phosphate oxidase: SL103_02655, SL103_31955.
- Pyridoxamine phosphate => Pyridoxal phosphate. Pyridoxamine phosphate + H2O + Oxygen <=> Pyridoxal phosphate + Ammonia + Hydrogen peroxide (R00277, EC 1.4.3.5). Catalysed by pyridoxamine 5'-phosphate oxidase: SL103_02655, SL103_31955.
- Pyridoxamine <=> Pyridoxal. Pyridoxamine + H2O + Oxygen <=> Pyridoxal + Ammonia + Hydrogen peroxide (R01710, EC 1.4.3.5). Catalysed by pyridoxamine 5'-phosphate oxidase: SL103_02655, SL103_31955.

[Compounds on the reference map, across all species]
Pyridoxal phosphate; L-Glutamine; D-Ribose 5-phosphate; D-Glyceraldehyde 3-phosphate; Succinate semialdehyde; Pyridoxal; Glycolaldehyde; D-Erythrose 4-phosphate; Pyridoxine; Pyridoxamine; Pyridoxine phosphate; Pyridoxamine phosphate; 4-Pyridoxate; 4-Pyridoxolactone; 2-(Acetamidomethylene)succinate; 3-Hydroxy-2-methylpyridine-5-carboxylate; 4-Phospho-D-erythronate; 2-(Hydroxymethyl)-4-oxobutanoate; 3-Hydroxy-2-methylpyridine-4,5-dicarboxylate; 2-(Hydroxymethyl)-3-(acetamidomethylene)succinate; 3-Hydroxy-4-hydroxymethyl-2-methylpyridine-5-carboxylate; 2-Methyl-3-hydroxy-5-formylpyridine-4-carboxylate; Isopyridoxal; 5-Pyridoxolactone; 2-Oxo-3-hydroxy-4-phosphobutanoate; O-Phospho-4-hydroxy-L-threonine; 4-Hydroxy-L-threonine; 2-Amino-3-oxo-4-phosphonooxybutyrate; 3-Amino-2-oxopropyl phosphate

This pathway is Vitamin B6 metabolism - Streptomyces lydicus 103.
KEGG pathway slc00750
Class: Metabolism > Metabolism of cofactors and vitamins

[Modules complete in this genome]
- Pyridoxal phosphate biosynthesis, R5P + glyceraldehyde-3P + glutamine => pyridoxal-P (M00916)

[Related pathways]
- Glycolysis / Gluconeogenesis; Pentose phosphate pathway; Glyoxylate and dicarboxylate metabolism; Butanoate metabolism; Thiamine metabolism
